Amino sugar and nucleotide sugar metabolism in Aster yellows witches'-broom phytoplasma (strain AYWB)
Subsystem of Path2Models BMID000000140978, a genome-scale metabolic model of Aster yellows witches'-broom phytoplasma (strain AYWB). It holds 1 reaction and 1 gene.
The model assigns no subsystems; reactions are grouped by the KEGG pathway of their KEGG reaction, so a group may be only a fragment of its pathway. Arrows are two-way because the pipeline did not curate directions.

1. alpha-D-Glucose 6-phosphate ketol-isomerase (MNXR35757_i), EC 5.3.1.9
   beta-D-fructofuranose 6-phosphate(2-) ⇌ alpha-D-glucose 6-phosphate(2-)  (intracellular)
   Genes: AYWB_438
   KEGG R02740